Cardiolipin Biosynthesis CL(16:1(9Z)/16:0/20:3(11Z,14Z,17Z)/18:2(9Z,12Z)) (SMP0209646)

Organism: Homo sapiens
Category: Metabolic

Description
Cardiolipin (CL) is an important component of the inner mitochondrial membrane where it constitutes about 20% of the total lipid composition. It is essential for the optimal function of numerous enzymes that are involved in mitochondrial energy metabolism (Wikipedia). Cardiolipin biosynthesis occurs mainly in the mitochondria, but there also exists an alternative synthesis route for CDP-diacylglycerol that takes place in the endoplasmic reticulum. This second route may supplement this pathway. All membrane-localized enzymes are coloured dark green in the image. First, dihydroxyacetone phosphate (or glycerone phosphate) from glycolysis is used by the cytosolic enzyme glycerol-3-phosphate dehydrogenase [NAD(+)] to synthesize sn-glycerol 3-phosphate. Second, the mitochondrial outer membrane enzyme glycerol-3-phosphate acyltransferase esterifies an acyl-group to the sn-1 position of sn-glycerol 3-phosphate to form 1-acyl-sn-glycerol 3-phosphate (lysophosphatidic acid or LPA). Third, the enzyme 1-acyl-sn-glycerol-3-phosphate acyltransferase converts LPA into phosphatidic acid (PA or 1,2-diacyl-sn-glycerol 3-phosphate) by esterifying an acyl-group to the sn-2 position of the glycerol backbone. PA is then transferred to the inner mitochondrial membrane to continue cardiolipin synthesis. Fourth, magnesium-dependent phosphatidate cytidylyltransferase catalyzes the conversion of PA into CDP-diacylglycerol. Fifth, CDP-diacylglycerol--glycerol-3-phosphate 3-phosphatidyltransferase synthesizes phosphatidylglycerophosphate (PGP). Sixth, phosphatidylglycerophosphatase and protein-tyrosine phosphatase dephosphorylates PGP to form phosphatidylglycerol (PG). Last, cardiolipin synthase catalyzes the synthesis of cardiolipin by transferring a phosphatidyl group from a second CDP-diacylglycerol to PG. It requires a divalent metal cation cofactor.

Reactions among these elements
1. Cytidine triphosphate + PA(16:1(9Z)/16:0) => Pyrophosphate + CDP-DG(16:1(9Z)/16:0); catalyst: Phosphatidate cytidylyltransferase 2 (CDS2)
2. Dihydroxyacetone phosphate + NADH => Glycerol 3-phosphate + NAD; catalyst: Glycerol-3-phosphate dehydrogenase [NAD(+)], cytoplasmic (GPD1)
3. CDP-DG(16:1(9Z)/16:0) + Glycerol 3-phosphate => PGP(16:1(9Z)/16:0) + Cytidine monophosphate; catalyst: CDP-diacylglycerol--glycerol-3-phosphate 3-phosphatidyltransferase, mitochondrial (PGS1)

Proteins
Glycerol-3-phosphate dehydrogenase [NAD(+)], cytoplasmic (GPD1, P21695); 1-Acyl-sn-glycerol-3-phosphate acyltransferase epsilon (AGPAT5, Q9NUQ2); Phosphatidate cytidylyltransferase 2 (CDS2, O95674); CDP-diacylglycerol--glycerol-3-phosphate 3-phosphatidyltransferase, mitochondrial (PGS1, Q32NB8); Phosphatidylglycerophosphatase and protein-tyrosine phosphatase 1 (PTPMT1, Q8WUK0); Cardiolipin synthase (CRLS1, Q9UJA2); Glycerol-3-phosphate acyltransferase

Genes in the diagram
GPAM

Metabolites
CDP-DG(16:1(9Z)/16:0); Coenzyme A; Cytidine monophosphate; Cytidine triphosphate; Dihydroxyacetone phosphate; Glycerol 3-phosphate; Hydrogen Ion; LysoPA(16:1(9Z)/0:0); NAD; NADH; PA(16:1(9Z)/16:0); PG(16:0/16:0); PGP(16:1(9Z)/16:0); Phosphate; Pyrophosphate; Water

References
PMID 16678169, PMID 21173190, PMID 22409430, PMID 16460752, PMID 24549054, PMID 7772607, PMID 14702039, PMID 17974005